Glycine, serine, alanine, and threonine metabolism in Bacteroides sp. D2
Subsystem of AGORA 1.03 Bacteroides sp. D2, a genome-scale metabolic model of Bacteroides sp. D2. It holds 22 reactions and 23 genes.

1. aspartate kinase, irreversible (ASPKi)
   L-aspartate(1-) + ATP -> 4-Phospho-L-aspartate + ADP  (cytosol)
   Genes: 556259.3.peg.3551 or 556259.3.peg.4114 or 556259.3.peg.4847 or 556259.3.peg.5109

2. aspartate-semialdehyde dehydrogenase (ASAD), EC 1.2.1.11
   L-Aspartate 4-semialdehyde + NADP+ + phosphate <-> 4-Phospho-L-aspartate + H+ + NADPH  (cytosol)
   Genes: 556259.3.peg.2624

3. Choline sulfate sulfohydrolase (CHOLSH), EC 3.1.6.6
   Choline sulfate + H2O -> Choline + H+ + sulfate  (cytosol)
   Genes: 556259.3.peg.2928

4. glycerate dehydrogenase (GLYD)
   H+ + 3-hydroxypyruvate + NADH <-> D-glycerate + NAD+  (cytosol)
   Genes: 556259.3.peg.3013

5. Glycerate dehydrogenase (NADP) (GLYDy)
   H+ + 3-hydroxypyruvate + NADPH <-> D-glycerate + NADP+  (cytosol)
   Genes: 556259.3.peg.3013

6. homoserine dehydrogenase (NADH) (HSDx)
   L-homoserine + NAD+ <-> L-Aspartate 4-semialdehyde + H+ + NADH  (cytosol)
   Genes: 556259.3.peg.4114

7. homoserine dehydrogenase (NADPH) (HSDy), EC 1.1.1.3
   L-homoserine + NADP+ <-> L-Aspartate 4-semialdehyde + H+ + NADPH  (cytosol)
   Genes: 556259.3.peg.4114

8. homoserine kinase (HSK), EC 2.7.1.39
   ATP + L-homoserine -> ADP + H+ + O-phosphonato-L-homoserine(2-)  (cytosol)
   Genes: 556259.3.peg.4113 or 556259.3.peg.4379

9. Threonine Synthase (THRS), EC 4.2.3.1
   H2O + O-phosphonato-L-homoserine(2-) -> phosphate + L-threonine  (cytosol)
   Genes: 556259.3.peg.4112

10. Threonine aldolase (THRAi)
   L-threonine -> acetaldehyde + Glycine  (cytosol)
   Genes: 556259.3.peg.3100

11. glycine-cleavage complex (GCCa), EC 1.4.4.2
   Glycine + H+ + Lipoylprotein -> S-Aminomethyldihydrolipoylprotein + CO2  (cytosol)
   Genes: 556259.3.peg.170

12. glycine cleavage complex (GCCb), EC 2.1.2.10
   S-Aminomethyldihydrolipoylprotein + 5,6,7,8-Tetrahydrofolate -> Dihydrolipolprotein + 5,10-Methylenetetrahydrofolate + Ammonium  (cytosol)
   Genes: 556259.3.peg.4907 and 556259.3.peg.980

13. glycine-cleavage complex (GCCc), EC 1.8.1.4
   Dihydrolipolprotein + NAD+ -> H+ + Lipoylprotein + NADH  (cytosol)
   Genes: (556259.3.peg.170 and 556259.3.peg.4907) or 556259.3.peg.1897 or 556259.3.peg.4907

14. Glycine Hydroxymethyltransferase, Reversible (GHMT2r), EC 2.1.2.1
   L-serine + 5,6,7,8-Tetrahydrofolate <-> Glycine + H2O + 5,10-Methylenetetrahydrofolate  (cytosol)
   Genes: 556259.3.peg.4554

15. glycine C-acetyltransferase (GLYAT), EC 2.3.1.29, 2.3.1.37
   Acetyl-CoA + Glycine <-> L-2-amino-3-oxobutanoic acid + CoA  (cytosol)
   Genes: 556259.3.peg.3556 or 556259.3.peg.4275

16. L-2-amino-3-oxobutanoate decarboxylation (spontaneous) (AOBUTDs), EC 1.1.1.381
   L-2-amino-3-oxobutanoic acid + H+ -> ammonioacetone + CO2  (cytosol)

17. aminopropanol dehydrogenase (APPLDH)
   ammonioacetone + H+ + NADH -> 1-Aminopropan-2-ol + NAD+  (cytosol)

18. L-threonine dehydrogenase (THRD), EC 1.1.1.103
   NAD+ + L-threonine -> L-2-amino-3-oxobutanoic acid + H+ + NADH  (cytosol)
   Genes: 556259.3.peg.3557

19. L-Threonine Deaminase (THRD_L), EC 4.3.1.19
   L-threonine -> 2-Oxobutanoate + Ammonium  (cytosol)

20. 3-Phospho-D-glycerateNAD+ 2-oxidoreductase (PGCDr)
   3-Phospho-D-glycerate + NAD+ <-> 3-phosphonatooxypyruvate(3-) + H+ + NADH  (cytosol)
   Genes: 556259.3.peg.176 or 556259.3.peg.243

21. Phosphoserine Transaminase (PSERT), EC 2.6.1.52
   3-phosphonatooxypyruvate(3-) + L-glutamate(1-) -> 2-Oxoglutarate + O-Phospho-L-serine  (cytosol)
   Genes: 556259.3.peg.177

22. Phosphoserine Phosphatase (L-Serine) (PSP_L), EC 3.1.3.3
   H2O + O-Phospho-L-serine -> phosphate + L-serine  (cytosol)
   Genes: 556259.3.peg.4191